One subsystem of GCA_051201525.1 (dienerlab/2026_strain_course), a genome-scale metabolic model of an organism or community that the file does not name: 11 reactions and 8 genes.

reaction | equation | compartment | EC | gene rule | PMID
D-glucuronate aldose-ketose-isomerase | Glucuronate <=> D-Fructuronate | cytosol | 5.3.1.12 | CP170812_1_2916 | -
D-glucuronate aldose-ketose-isomerase | beta-D-Glucuronic acid <=> D-Fructuronate | cytosol | 5.3.1.12 | CP170812_1_2916 | -
D-altronate hydro-lyase (2-dehydro-3-deoxy-D-gluconate-forming) | D-Altronate => H2O + 2-keto-3-deoxygluconate | cytosol | 4.2.1.7 | CP170812_1_2914 | -
ATP:2-dehydro-3-deoxy-D-gluconate 6-phosphotransferase | ATP + 2-keto-3-deoxygluconate => H+ + ADP + 2-Keto-3-deoxy-6-phosphogluconate | cytosol | 2.7.1.178, 2.7.1.45 | CP170812_1_1426 or CP170812_1_2907 | -
2-dehydro-3-deoxy-D-gluconate-6-phosphate D-glyceraldehyde-3-phosphate-lyase | 2-Keto-3-deoxy-6-phosphogluconate <=> Pyruvate + Glyceraldehyde3-phosphate | cytosol | 4.1.2.55, 4.1.2.14 | - | -
2-dehydro-3-deoxy-D-galactonate-6-phosphate D-glyceraldehyde-3-phosphate-lyase (pyruvate-forming) | 2-Dehydro-3-deoxy-D-galactonate 6-phosphate <=> Pyruvate + Glyceraldehyde3-phosphate | cytosol | 4.1.2.55, 4.1.2.14 | - | -
D-4-Hydroxy-2-oxoglutarate glyoxylate-lyase | (2R)-2-hydroxy-4-oxopentanedioate <=> Pyruvate + Glyoxalate | cytosol | 4.1.1.112 | CP170812_1_1843 or CP170812_1_1914 or CP170812_1_1967 | -
ATP:2-dehydro-3-deoxy-D-gluconate 6-phosphotransferase | ATP + 2-keto-3-deoxygluconate => H+ + ADP + 2-Dehydro-3-deoxy-D-galactonate 6-phosphate | cytosol | 2.7.1.178, 2.7.1.45 | CP170812_1_1426 or CP170812_1_2907 | -
D-Galacturonate aldose-ketose-isomerase | D-Galacturonate <=> D-Tagaturonate | cytosol | 5.3.1.12 | CP170812_1_2916 | -
D-Altronate:NAD+ 3-oxidoreductase | NAD + D-Altronate <=> H+ + NADH + D-Tagaturonate | cytosol | 1.1.1.58 | CP170812_1_2915 | -
D-Galacturonate aldose-ketose-isomerase | galacturonate <=> D-Tagaturonate | cytosol | 5.3.1.12 | CP170812_1_2916 | -

Subsystem: D-galacturonate degradation I